# Metabolic pathways - Roseateles sp. DAIF2 (part 7 of 8)
KEGG pathway kia01100
Organism: Roseateles sp. DAIF2 (Prokaryotes > Bacteria > Betaproteobacteria > Roseateles)
Derived from the reference map by orthology, which does not show that the pathway is active here.

Further reactions
L-Pipecolate <=> Delta1-Piperideine-2-carboxylate. L-Pipecolate + NAD+ <=> Delta1-Piperideine-2-carboxylate + NADH + H+ (R02201, EC 1.5.1.1). Catalysed by 1-piperideine-2-carboxylate/1-pyrroline-2-carboxylate reductase [NAD(P)H]: G8A07_07865.
D-Serine <=> Pyruvate. D-Serine <=> Pyruvate + Ammonia (R00221, EC 4.3.1.18). Catalysed by D-serine dehydratase: G8A07_21655.
L-Serine <=> Dehydroalanine. L-Serine <=> Dehydroalanine + H2O (R00590, EC 4.3.1.17). Catalysed by L-serine dehydratase: G8A07_15825; L-serine/L-threonine ammonia-lyase: G8A07_05360.
L-Serine <=> L-Cysteine. L-Serine + Hydrogen sulfide <=> L-Cysteine + H2O (R00891, EC 4.2.1.22). Catalysed by cystathionine beta-synthase: G8A07_04350.
L-Serine <=> 5,10-Methylenetetrahydromethanopterin. L-Serine + 5,6,7,8-Tetrahydromethanopterin <=> 5,10-Methylenetetrahydromethanopterin + Glycine + H2O (R09099, EC 2.1.2.1). Catalysed by glycine hydroxymethyltransferase: G8A07_02920, G8A07_13600.
D-Glycerate <=> 2-Hydroxy-3-oxopropanoate. D-Glycerate + NAD+ <=> 2-Hydroxy-3-oxopropanoate + NADH + H+ (R01745, EC 1.1.1.60). Catalysed by 2-hydroxy-3-oxopropionate reductase: G8A07_07465.
D-Glycerate <=> 2-Hydroxy-3-oxopropanoate. D-Glycerate + NADP+ <=> 2-Hydroxy-3-oxopropanoate + NADPH + H+ (R01747, EC 1.1.1.60). Catalysed by 2-hydroxy-3-oxopropionate reductase: G8A07_07465.
Chitin <=> N-Acetyl-D-glucosamine. Chitin + H2O <=> N-Acetyl-D-glucosamine + Chitin (R01206, EC 3.2.1.14). Catalysed by chitinase: G8A07_03470, G8A07_10920.
N-Acetyl-D-glucosamine <=> N-Acetyl-alpha-D-glucosamine 1-phosphate. N-Acetyl-D-glucosamine + ATP <=> N-Acetyl-alpha-D-glucosamine 1-phosphate + ADP (R08968, EC 2.7.1.162, 2.7.1.-). Catalysed by N-acetylmuramate 1-kinase: G8A07_27175.
Chitin <=> Chitobiose. Chitin + H2O <=> Chitobiose + Chitin (R02334, EC 3.2.1.14). Catalysed by chitinase: G8A07_03470, G8A07_10920.
Chitobiose <=> N-Acetyl-D-glucosamine. Chitobiose + H2O <=> 2 N-Acetyl-D-glucosamine (R00022, EC 3.2.1.52). Catalysed by beta-N-acetylhexosaminidase: nagZ (G8A07_03765), nagZ (G8A07_07370); hexosaminidase: G8A07_24465.
Uroporphyrinogen I <=> Coproporphyrinogen I. Uroporphyrinogen I <=> Coproporphyrinogen I + 4 CO2 (R04972, EC 4.1.1.37). Catalysed by uroporphyrinogen decarboxylase: G8A07_03150.
Heme <=> Heme O. Heme + H2O + trans,trans-Farnesyl diphosphate <=> Heme O + Diphosphate (R07411, EC 2.5.1.141). Catalysed by heme o synthase: G8A07_05590, G8A07_06855.
Heme O <=> Heme A. Heme O + H2O + 2 Acceptor <=> Heme A + 2 Reduced acceptor (R07412, EC 1.17.99.9). Catalysed by heme a synthase: G8A07_06850.
L-Proline <=> 1-Pyrroline-2-carboxylate. L-Proline + NAD+ <=> 1-Pyrroline-2-carboxylate + NADH + H+ (R01246, EC 1.5.1.1). Catalysed by 1-piperideine-2-carboxylate/1-pyrroline-2-carboxylate reductase [NAD(P)H]: G8A07_07865.
L-Proline <=> 1-Pyrroline-2-carboxylate. L-Proline + NADP+ <=> 1-Pyrroline-2-carboxylate + NADPH + H+ (R01249, EC 1.5.1.1). Catalysed by 1-piperideine-2-carboxylate/1-pyrroline-2-carboxylate reductase [NAD(P)H]: G8A07_07865.
L-Proline <=> Hydroxyproline. L-Proline + 2-Oxoglutarate + Oxygen <=> Hydroxyproline + Succinate + CO2 (R01252, EC 1.14.11.2). Catalysed by prolyl 4-hydroxylase: G8A07_02245, G8A07_17235.
Hydroxyproline <=> L-1-Pyrroline-3-hydroxy-5-carboxylate. Hydroxyproline + NAD+ <=> L-1-Pyrroline-3-hydroxy-5-carboxylate + NADH + H+ (R03291, EC 1.5.1.2). Catalysed by pyrroline-5-carboxylate reductase: G8A07_00890.
Hydroxyproline <=> L-1-Pyrroline-3-hydroxy-5-carboxylate. Hydroxyproline + NADP+ <=> L-1-Pyrroline-3-hydroxy-5-carboxylate + NADPH + H+ (R03293, EC 1.5.1.2). Catalysed by pyrroline-5-carboxylate reductase: G8A07_00890.
UMP <=> UTP. UTP + H2O <=> UMP + Diphosphate (R00662, EC 3.6.1.-). Catalysed by nucleoside triphosphate pyrophosphatase: maf, G8A07_19055; UTP pyrophosphatase: G8A07_09750.
UMP <=> Uridine. UMP + H2O <=> Uridine + Orthophosphate (R00963, EC 3.1.3.5). Catalysed by 5'-nucleotidase: G8A07_05885, G8A07_16310, G8A07_21530; 5'/3'-nucleotidase: surE, G8A07_26175.
UMP <=> Uracil. UMP + Diphosphate <=> Uracil + 5-Phospho-alpha-D-ribose 1-diphosphate (R00966, EC 2.4.2.9). Catalysed by uracil phosphoribosyltransferase: upp (G8A07_12995); pyrimidine operon attenuation protein / uracil phosphoribosyltransferase: pyrR (G8A07_06715).
Thiamin diphosphate <=> Thiamin monophosphate. Thiamin diphosphate + H2O <=> Thiamin monophosphate + Orthophosphate (R00615, EC 3.6.1.-). Catalysed by ribosome biogenesis GTPase / thiamine phosphate phosphatase: rsgA.
Thiamin diphosphate <=> Thiamin triphosphate. Thiamin diphosphate + ADP <=> Thiamin triphosphate + AMP (R11319, EC 2.7.4.3). Catalysed by adenylate kinase: adk.
1-Phosphatidyl-D-myo-inositol <=> Inositol 1-phosphate. 1-Phosphatidyl-D-myo-inositol + H2O <=> Inositol 1-phosphate + 1,2-Diacyl-sn-glycerol (R03332, EC 3.1.4.3). Catalysed by phospholipase C: G8A07_02275.
Inositol 1-phosphate <=> myo-Inositol. Inositol 1-phosphate + H2O <=> myo-Inositol + Orthophosphate (R01185, EC 3.1.3.25). Catalysed by myo-inositol-1(or 4)-monophosphatase: G8A07_16255.
Menaquinone <=> Menaquinol. Menaquinone + H+ + NADH <=> Menaquinol + NAD+ (R02964, EC 1.6.5.2). Catalysed by NAD(P)H dehydrogenase (quinone): G8A07_10215; NAD(P)H dehydrogenase (quinone): wrbA (G8A07_07885), G8A07_14445.
4-Hydroxybenzaldehyde <=> 4-Cresol. 4-Cresol + 4 Oxidized azurin + H2O <=> 4-Hydroxybenzaldehyde + 4 Reduced azurin + 4 H+ (R02675, EC 1.17.9.1). Catalysed by 4-cresol dehydrogenase (hydroxylating) flavoprotein subunit: G8A07_12635.
4-Hydroxybenzoate <=> 3,4-Dihydroxybenzoate. 4-Hydroxybenzoate + Oxygen + NADPH + H+ <=> 3,4-Dihydroxybenzoate + NADP+ + H2O (R01298, EC 1.14.13.2). Catalysed by p-hydroxybenzoate 3-monooxygenase: pobA (G8A07_08935), pobA (G8A07_24925).
2-Polyprenyl-6-methoxyphenol <=> 2-Polyprenyl-6-methoxy-1,4-benzoquinone. 2-Polyprenyl-6-methoxyphenol + Oxygen <=> 2-Polyprenyl-6-methoxy-1,4-benzoquinone + H2O (R08773, EC 1.14.13.-). Catalysed by 2-octaprenyl-6-methoxyphenol hydroxylase: G8A07_25460.
2-Polyprenyl-6-methoxy-1,4-benzoquinone <=> 2-Polyprenyl-3-methyl-6-methoxy-1,4-benzoquinone. 2-Polyprenyl-6-methoxy-1,4-benzoquinone + S-Adenosyl-L-methionine <=> 2-Polyprenyl-3-methyl-6-methoxy-1,4-benzoquinone + S-Adenosyl-L-homocysteine (R08774). Catalysed by demethylmenaquinone methyltransferase / 2-methoxy-6-polyprenyl-1,4-benzoquinol methylase: ubiE.
2-Polyprenyl-3-methyl-6-methoxy-1,4-benzoquinone <=> 2-Polyprenyl-3-methyl-5-hydroxy-6-methoxy-1,4-benzoquinone. 2-Polyprenyl-3-methyl-6-methoxy-1,4-benzoquinone + Reduced acceptor + Oxygen <=> 2-Polyprenyl-3-methyl-5-hydroxy-6-methoxy-1,4-benzoquinone + Acceptor + H2O (R08775, EC 1.14.13.-). Catalysed by 3-demethoxyubiquinol 3-hydroxylase: coq7.
Links Ubiquinol and Ubiquinone. 2 Ubiquinol + Oxygen + 4 H+ <=> 2 Ubiquinone + 2 H2O + 4 H+ (R11325, EC 7.1.1.7). Catalysed by cytochrome bd ubiquinol oxidase subunit I: G8A07_09045; cytochrome bd ubiquinol oxidase subunit II: G8A07_09050.
Links Ubiquinol and Ubiquinone. 2 Ubiquinol + Oxygen + 8 H+ <=> 2 Ubiquinone + 2 H2O + 8 H+ (R11335, EC 7.1.1.3). Catalysed by cytochrome o ubiquinol oxidase subunit II: cyoA (G8A07_12095); cytochrome o ubiquinol oxidase subunit I: cyoB (G8A07_12090).
meso-2,6-Diaminoheptanedioate <=> UDP-N-acetylmuramoyl-L-alanyl-gamma-D-glutamyl-meso-2,6-diaminopimelate. ATP + UDP-N-acetylmuramoyl-L-alanyl-D-glutamate + meso-2,6-Diaminoheptanedioate <=> ADP + Orthophosphate + UDP-N-acetylmuramoyl-L-alanyl-gamma-D-glutamyl-meso-2,6-diaminopimelate (R02788, EC 6.3.2.13). Catalysed by UDP-N-acetylmuramoyl-L-alanyl-D-glutamate--2,6-diaminopimelate ligase: G8A07_22025.
UDP-N-acetylmuramoyl-L-alanyl-gamma-D-glutamyl-meso-2,6-diaminopimelate <=> UDP-N-acetylmuramoyl-L-alanyl-D-glutamyl-6-carboxy-L-lysyl-D-alanyl-D-alanine. ATP + UDP-N-acetylmuramoyl-L-alanyl-gamma-D-glutamyl-meso-2,6-diaminopimelate + D-Alanyl-D-alanine <=> ADP + Orthophosphate + UDP-N-acetylmuramoyl-L-alanyl-D-glutamyl-6-carboxy-L-lysyl-D-alanyl-D-alanine (R04617, EC 6.3.2.10). Catalysed by UDP-N-acetylmuramoyl-tripeptide--D-alanyl-D-alanine ligase: murF (G8A07_22020).
UDP-N-acetylmuramoyl-L-alanyl-D-glutamyl-6-carboxy-L-lysyl-D-alanyl-D-alanine <=> Undecaprenyl-diphospho-N-acetylmuramoyl-L-alanyl-D-glutamyl-meso-2,6-diaminopimeloyl-D-alanyl-D-alanine. UDP-N-acetylmuramoyl-L-alanyl-D-glutamyl-6-carboxy-L-lysyl-D-alanyl-D-alanine + di-trans,poly-cis-Undecaprenyl phosphate <=> UMP + Undecaprenyl-diphospho-N-acetylmuramoyl-L-alanyl-D-glutamyl-meso-2,6-diaminopimeloyl-D-alanyl-D-alanine (R05630, EC 2.7.8.13). Catalysed by phospho-N-acetylmuramoyl-pentapeptide-transferase: G8A07_22015.
Undecaprenyl-diphospho-N-acetylmuramoyl-L-alanyl-D-glutamyl-meso-2,6-diaminopimeloyl-D-alanyl-D-alanine <=> Undecaprenyl-diphospho-N-acetylmuramoyl-(N-acetylglucosamine)-L-alanyl-D-glutamyl-meso-2,6-diaminopimeloyl-D-alanyl-D-alanine. Undecaprenyl-diphospho-N-acetylmuramoyl-L-alanyl-D-glutamyl-meso-2,6-diaminopimeloyl-D-alanyl-D-alanine + UDP-N-acetyl-alpha-D-glucosamine <=> Undecaprenyl-diphospho-N-acetylmuramoyl-(N-acetylglucosamine)-L-alanyl-D-glutamyl-meso-2,6-diaminopimeloyl-D-alanyl-D-alanine + UDP (R05032, EC 2.4.1.227). Catalysed by UDP-N-acetylglucosamine--N-acetylmuramyl-(pentapeptide) pyrophosphoryl-undecaprenol N-acetylglucosamine transferase: murG (G8A07_21995).
UDP-glucose <=> alpha,alpha'-Trehalose 6-phosphate. UDP-glucose + alpha-D-Glucose 6-phosphate <=> UDP + alpha,alpha'-Trehalose 6-phosphate (R02737, EC 2.4.1.15). Catalysed by trehalose 6-phosphate synthase: G8A07_23430.
alpha,alpha'-Trehalose 6-phosphate <=> alpha,alpha-Trehalose. alpha,alpha'-Trehalose 6-phosphate + H2O <=> alpha,alpha-Trehalose + Orthophosphate (R02778, EC 3.1.3.12). Catalysed by trehalose 6-phosphate phosphatase: otsB (G8A07_23425).
D-Glucuronolactone <=> D-Glucarate. D-Glucuronolactone + NAD+ + 2 H2O <=> D-Glucarate + NADH + H+ (R02957, EC 1.2.1.3). Catalysed by aldehyde dehydrogenase (NAD+): G8A07_04280.
D-Glucarate <=> 5-Dehydro-4-deoxy-D-glucarate. D-Glucarate <=> 5-Dehydro-4-deoxy-D-glucarate + H2O (R02752, EC 4.2.1.40). Catalysed by glucarate dehydratase: gudD (G8A07_07450).
5-Dehydro-4-deoxy-D-glucarate <=> 2-Hydroxy-3-oxopropanoate. 5-Dehydro-4-deoxy-D-glucarate <=> Pyruvate + 2-Hydroxy-3-oxopropanoate (R02754, EC 4.1.2.20). Catalysed by 2-dehydro-3-deoxyglucarate aldolase: garL.
D-Glucarate <=> 2-Dehydro-3-deoxy-D-glucarate. D-Glucarate <=> 2-Dehydro-3-deoxy-D-glucarate + H2O (R08056, EC 4.2.1.40). Catalysed by glucarate dehydratase: gudD.
O-Succinyl-L-homoserine <=> L-Homocysteine. O-Succinyl-L-homoserine + Hydrogen sulfide <=> L-Homocysteine + Succinate (R01288, EC 2.5.1.-). Catalysed by O-succinylhomoserine sulfhydrylase: G8A07_13240.
Indole-3-acetaldehyde <=> Indole-3-acetate. Indole-3-acetaldehyde + NAD+ + H2O <=> Indole-3-acetate + NADH + H+ (R02678, EC 1.2.1.3). Catalysed by aldehyde dehydrogenase (NAD+): G8A07_04280.
(Indol-3-yl)acetamide <=> Indole-3-acetate. (Indol-3-yl)acetamide + H2O <=> Indole-3-acetate + Ammonia (R03096, EC 3.5.1.4). Catalysed by amidase: G8A07_11420.
4-Hydroxybenzoyl-CoA <=> 4-Hydroxybenzoate. 4-Hydroxybenzoyl-CoA + H2O <=> 4-Hydroxybenzoate + CoA (R01301, EC 3.1.2.23). Catalysed by 4-hydroxybenzoyl-CoA thioesterase: G8A07_17935.
Phenylacetyl-CoA <=> Phenylacetic acid. Phenylacetyl-CoA + H2O <=> Phenylacetic acid + CoA (R09840, EC 3.1.2.-). Catalysed by acyl-CoA thioesterase: paaI (G8A07_18685).
3-Oxoadipyl-CoA <=> 3-Oxoadipate. Succinyl-CoA + 3-Oxoadipate <=> Succinate + 3-Oxoadipyl-CoA (R02990, EC 2.8.3.6). Catalysed by 3-oxoadipate CoA-transferase, alpha subunit: G8A07_24905; 3-oxoadipate CoA-transferase, beta subunit: G8A07_24910.
L-Formylkynurenine <=> Formylanthranilate. L-Formylkynurenine + H2O <=> Formylanthranilate + L-Alanine (R03936, EC 3.7.1.3). Catalysed by kynureninase: kynU.
Formylanthranilate <=> Anthranilate. Formylanthranilate + H2O <=> Formate + Anthranilate (R00988, EC 3.5.1.9). Catalysed by arylformamidase: G8A07_17340; arylformamidase: kynB.
Anthranilate <=> L-Kynurenine. L-Kynurenine + H2O <=> Anthranilate + L-Alanine (R00987, EC 3.7.1.3). Catalysed by kynureninase: kynU.
3-Hydroxyanthranilate <=> Cinnavalininate. 2 3-Hydroxyanthranilate + 4 Oxygen <=> Cinnavalininate + 2 Superoxide + 2 Hydrogen peroxide + 2 H+ (R02670, EC 1.11.1.21). Catalysed by catalase-peroxidase: katG.
Nicotinate D-ribonucleotide <=> Nicotinate. Nicotinate D-ribonucleotide + Diphosphate + ADP + Orthophosphate <=> Nicotinate + 5-Phospho-alpha-D-ribose 1-diphosphate + ATP + H2O + H+ (R01724, EC 6.3.4.21). Catalysed by nicotinate phosphoribosyltransferase: pncB (G8A07_18540).
Nicotinate D-ribonucleotide <=> Deamino-NAD+. Deamino-NAD+ + H2O <=> AMP + Nicotinate D-ribonucleotide (R03004, EC 3.6.1.22). Catalysed by NAD+ diphosphatase: nudC (G8A07_21740).
Nicotinate D-ribonucleotide <=> Nicotinate D-ribonucleoside. Nicotinate D-ribonucleotide + H2O <=> Nicotinate D-ribonucleoside + Orthophosphate (R03346, EC 3.1.3.5). Catalysed by 5'-nucleotidase: G8A07_05885, G8A07_16310, G8A07_21530; 5'/3'-nucleotidase: surE, G8A07_26175.
Nicotinate D-ribonucleoside <=> Nicotinate. Nicotinate D-ribonucleoside + Orthophosphate <=> Nicotinate + alpha-D-Ribose 1-phosphate + H+ (R02295, EC 2.4.2.1). Catalysed by purine-nucleoside phosphorylase: G8A07_16890.
NAD+ <=> NADP+. ATP + NAD+ <=> ADP + NADP+ (R00104, EC 2.7.1.23). Catalysed by NAD+ kinase: G8A07_22500.
NAD+ <=> NADP+. NADPH + NAD+ + H+ <=> NADP+ + NADH + H+ (R13176, EC 7.1.1.1). Catalysed by proton-translocating NAD(P)+ transhydrogenase subunit alpha: G8A07_25925, G8A07_25930; proton-translocating NAD(P)+ transhydrogenase subunit beta: G8A07_25920.
dGDP <=> dGTP. dGTP + Pyruvate <=> dGDP + Phosphoenolpyruvate (R01858, EC 2.7.1.40). Catalysed by pyruvate kinase: pyk.
dGDP <=> dGMP. ATP + dGMP <=> ADP + dGDP (R02090, EC 2.7.4.8). Catalysed by guanylate kinase: gmk.
4-Methyl-2-oxopentanoate <=> L-Leucine. L-Leucine + H2O + NAD+ <=> 4-Methyl-2-oxopentanoate + Ammonia + NADH + H+ (R01088, EC 1.4.1.9). Catalysed by leucine dehydrogenase: G8A07_11225.
L-Alanine <=> Pyruvate. L-Alanine + NAD+ + H2O <=> Pyruvate + Ammonia + NADH + H+ (R00396, EC 1.4.1.1). Catalysed by alanine dehydrogenase: ald (G8A07_23660).
L-Alanine <=> D-Alanine (R00401, EC 5.1.1.1). Catalysed by alanine racemase: alr (G8A07_01735).
Formate <=> CO2. Formate + NAD+ <=> H+ + CO2 + NADH (R00519, EC 1.17.1.9). Catalysed by formate dehydrogenase major subunit: fdnG (G8A07_18960); formate dehydrogenase iron-sulfur subunit: fdxH (G8A07_18955); formate dehydrogenase subunit gamma: G8A07_18950.
4-Guanidinobutanamide <=> 4-Guanidinobutanoate. 4-Guanidinobutanamide + H2O <=> 4-Guanidinobutanoate + Ammonia (R03180, EC 3.5.1.4). Catalysed by amidase: G8A07_11420.
4-Guanidinobutanal <=> 4-Guanidinobutanoate. 4-Guanidinobutanal + NAD+ + H2O <=> 4-Guanidinobutanoate + NADH + H+ (R03177, EC 1.2.1.54). Catalysed by 4-guanidinobutyraldehyde dehydrogenase / NAD-dependent aldehyde dehydrogenase: G8A07_16370.
D-Arginine <=> 5-Guanidino-2-oxopentanoate. D-Arginine + 2-Oxo acid <=> 5-Guanidino-2-oxopentanoate + D-Amino acid (R02924, EC 2.6.1.21). Catalysed by D-alanine transaminase: G8A07_24810.
Indole <=> L-Tryptophan. L-Serine + Indole <=> L-Tryptophan + H2O (R00674, EC 4.2.1.20). Catalysed by tryptophan synthase alpha chain: G8A07_13210; tryptophan synthase beta chain: trpB.
Pyridoxal phosphate <=> Pyridoxamine phosphate. Pyridoxamine phosphate + H2O + Oxygen <=> Pyridoxal phosphate + Ammonia + Hydrogen peroxide (R00277, EC 1.4.3.5). Catalysed by pyridoxamine 5'-phosphate oxidase: pdxH.
D-Gluconic acid <=> 6-Phospho-D-gluconate. ATP + D-Gluconic acid <=> ADP + 6-Phospho-D-gluconate (R01737, EC 2.7.1.12). Catalysed by gluconokinase: G8A07_15860.
O-Phospho-L-serine <=> L-Cysteine. O-Phospho-L-serine + Hydrogen sulfide <=> L-Cysteine + Orthophosphate (R07274, EC 2.5.1.47). Catalysed by cysteine synthase: cysK.
Thymine <=> Thymidine. Thymidine + Orthophosphate <=> Thymine + 2-Deoxy-D-ribose 1-phosphate (R01570, EC 2.4.2.4). Catalysed by thymidine phosphorylase: deoA (G8A07_16880).
Thymidine <=> dTMP. ATP + Thymidine <=> ADP + dTMP (R01567, EC 2.7.1.21). Catalysed by thymidine kinase: G8A07_04420, G8A07_04515.
dTTP <=> dTMP. dTTP + H2O <=> dTMP + Diphosphate (R11323, EC 3.6.1.-). Catalysed by nucleoside triphosphate pyrophosphatase: maf, G8A07_19055.
Thymidine <=> dTMP. dTMP + H2O <=> Thymidine + Orthophosphate (R01569, EC 3.1.3.5). Catalysed by 5'-nucleotidase: G8A07_05885, G8A07_16310, G8A07_21530; 5'/3'-nucleotidase: surE, G8A07_26175.
7,8-Diaminononanoate <=> 8-Amino-7-(carboxyamino)nonanoate. 7,8-Diaminononanoate + CO2 <=> 8-Amino-7-(carboxyamino)nonanoate (R12933, EC 6.3.3.3). Catalysed by dethiobiotin synthetase: bioD.
3-Hydroxypimeloyl-CoA <=> 3-Oxopimeloyl-CoA. 3-Hydroxypimeloyl-CoA + NAD+ <=> 3-Oxopimeloyl-CoA + NADH + H+ (R05305, EC 1.1.1.35). Catalysed by 3-hydroxyacyl-CoA dehydrogenase / enoyl-CoA hydratase / 3-hydroxybutyryl-CoA epimerase: G8A07_05670; 3-hydroxyacyl-CoA dehydrogenase: G8A07_20110, G8A07_22250.
3-Oxopimeloyl-CoA <=> Glutaryl-CoA. 3-Oxopimeloyl-CoA + CoA <=> Glutaryl-CoA + Acetyl-CoA (R05586, EC 2.3.1.16). Catalysed by acetyl-CoA acyltransferase: G8A07_22245.
Biotin <=> Biotinyl-5'-AMP. ATP + Biotin <=> Diphosphate + Biotinyl-5'-AMP (R01074, EC 6.3.4.15). Catalysed by BirA family transcriptional regulator, biotin operon repressor / biotin---[acetyl-CoA-carboxylase] ligase: G8A07_25395.
Biotinyl-5'-AMP <=> Holo-[carboxylase]. Biotinyl-5'-AMP + Apo-[carboxylase] <=> AMP + Holo-[carboxylase] (R05145, EC 6.3.4.15). Catalysed by BirA family transcriptional regulator, biotin operon repressor / biotin---[acetyl-CoA-carboxylase] ligase: G8A07_25395.
Allantoate <=> (S)-Ureidoglycine. Allantoate + H2O <=> (S)-Ureidoglycine + Ammonia + CO2 (R02423, EC 3.5.3.9). Catalysed by allantoate deiminase: uraD (G8A07_21165).
Urea <=> HCO3-. Urea + 2 H2O <=> HCO3- + 2 Ammonia (R13420, EC 3.5.1.5). Catalysed by urease subunit alpha: ureC (G8A07_21370); urease subunit beta: G8A07_21365; urease subunit gamma: ureA (G8A07_21355).
HCO3- <=> CO2. HCO3- + H+ <=> CO2 + H2O (R10092, EC 4.2.1.1). Catalysed by carbonic anhydrase: can (G8A07_05365), G8A07_14590; carbonic anhydrase: G8A07_22085.
S-Adenosyl-L-homocysteine <=> S-Inosyl-L-homocysteine. S-Adenosyl-L-homocysteine + H2O <=> S-Inosyl-L-homocysteine + Ammonia (R00193, EC 3.5.4.28). Catalysed by 5-methylthioadenosine/S-adenosylhomocysteine deaminase: G8A07_12935.
4a-Hydroxytetrahydrobiopterin <=> Dihydrobiopterin. 4a-Hydroxytetrahydrobiopterin <=> Dihydrobiopterin + H2O (R04734, EC 4.2.1.96). Catalysed by 4a-hydroxytetrahydrobiopterin dehydratase: G8A07_12015.
Tetrahydrobiopterin <=> 7,8-Dihydrobiopterin. Tetrahydrobiopterin + NADP+ <=> 7,8-Dihydrobiopterin + NADPH + H+ (R11765, EC 1.5.1.3). Catalysed by dihydrofolate reductase: G8A07_13920.
L-Ornithine <=> L-Proline. L-Ornithine <=> L-Proline + Ammonia (R00671, EC 4.3.1.12). Catalysed by ornithine cyclodeaminase: G8A07_22070.
O-Acetyl-L-serine <=> S-Sulfo-L-cysteine. O-Acetyl-L-serine + Thiosulfate <=> S-Sulfo-L-cysteine + Acetate (R03132, EC 2.5.1.144). Catalysed by S-sulfo-L-cysteine synthase (O-acetyl-L-serine-dependent): cysM (G8A07_11255).
Reduced FMN <=> FMN. Reduced FMN + NADP+ <=> FMN + NADPH + H+ (R05706, EC 1.5.1.38). Catalysed by FMN reductase: msuE, ssuE.
Reduced FMN <=> Dimethylbenzimidazole. Reduced FMN + Oxygen <=> Dimethylbenzimidazole + D-Erythrose 4-phosphate + H2O (R09083, EC 1.13.11.79). Catalysed by 5,6-dimethylbenzimidazole synthase: bluB (G8A07_22645).
Reduced FMN <=> Prenylated FMNH2. Dimethylallyl phosphate + Reduced FMN <=> Prenylated FMNH2 + Orthophosphate (R11225, EC 2.5.1.129). Catalysed by flavin prenyltransferase: G8A07_06260.
2-Hydroxyhepta-2,4-dienedioate <=> 2,4-Dihydroxyhept-2-enedioate. 2-Hydroxyhepta-2,4-dienedioate + H2O <=> 2,4-Dihydroxyhept-2-enedioate (R06897, EC 4.2.1.-). Catalysed by 2-oxo-hept-3-ene-1,7-dioate hydratase: hpaH (G8A07_25135).
2-Oxohept-3-enedioate <=> 2,4-Dihydroxyhept-2-enedioate. 2-Oxohept-3-enedioate + H2O <=> 2,4-Dihydroxyhept-2-enedioate (R04132, EC 4.2.1.-). Catalysed by 2-oxo-hept-3-ene-1,7-dioate hydratase: hpaH.
S-(Hydroxymethyl)glutathione <=> S-Formylglutathione. S-(Hydroxymethyl)glutathione + NAD+ <=> S-Formylglutathione + NADH + H+ (R06983, EC 1.1.1.284). Catalysed by S-(hydroxymethyl)glutathione dehydrogenase / alcohol dehydrogenase: G8A07_02930.
S-Formylglutathione <=> Formate. S-Formylglutathione + H2O <=> Formate + Glutathione (R00527, EC 3.1.2.12). Catalysed by S-formylglutathione hydrolase: fghA (G8A07_02935).
Molybdoenzyme molybdenum cofactor <=> Guanylyl molybdenum cofactor. Molybdoenzyme molybdenum cofactor + GTP <=> Guanylyl molybdenum cofactor + Diphosphate (R11581, EC 2.7.7.77). Catalysed by molybdenum cofactor guanylyltransferase: mobA (G8A07_18720).
Molybdoenzyme molybdenum cofactor <=> Cytidylyl molybdenum cofactor. Molybdoenzyme molybdenum cofactor + CTP <=> Cytidylyl molybdenum cofactor + Diphosphate (R11582, EC 2.7.7.76). Catalysed by molybdenum cofactor cytidylyltransferase: G8A07_13665.
5-Oxoproline <=> L-Glutamate. ATP + 5-Oxoproline + 2 H2O <=> ADP + Orthophosphate + L-Glutamate (R00251, EC 3.5.2.9). Catalysed by 5-oxoprolinase (ATP-hydrolysing) subunit A: G8A07_02735, G8A07_13780; 5-oxoprolinase (ATP-hydrolysing) subunit B: pxpB (G8A07_02745).
Propanoate <=> Propanoyl-CoA. ATP + Propanoate + CoA <=> AMP + Diphosphate + Propanoyl-CoA (R00925, EC 6.2.1.1). Catalysed by acetyl-CoA synthetase: G8A07_08415, acs.
D-Galactosamine 6-phosphate <=> D-Tagatose 6-phosphate. D-Galactosamine 6-phosphate + H2O <=> D-Tagatose 6-phosphate + Ammonia (R08365, EC 3.5.99.-). Catalysed by D-galactosamine 6-phosphate deaminase/isomerase: G8A07_00175.
D-Tagatose 6-phosphate <=> D-Tagatose 1,6-bisphosphate. D-Tagatose 6-phosphate + ATP <=> D-Tagatose 1,6-bisphosphate + ADP (R03236, EC 2.7.1.11). Catalysed by 6-phosphofructokinase 1: G8A07_11490; ATP-dependent phosphofructokinase / diphosphate-dependent phosphofructokinase: G8A07_23670.
D-Tagatose 1,6-bisphosphate <=> D-Glyceraldehyde 3-phosphate. D-Tagatose 1,6-bisphosphate <=> Glycerone phosphate + D-Glyceraldehyde 3-phosphate (R01069, EC 4.1.2.40). Catalysed by D-tagatose-1,6-bisphosphate aldolase subunit GatZ/KbaZ: G8A07_00185.
D-Tagatose 6-phosphate <=> D-Tagatose 1,6-bisphosphate. CTP + D-Tagatose 6-phosphate <=> CDP + D-Tagatose 1,6-bisphosphate (R03237, EC 2.7.1.11). Catalysed by 6-phosphofructokinase 1: G8A07_11490.
D-Tagatose 6-phosphate <=> D-Tagatose 1,6-bisphosphate. UTP + D-Tagatose 6-phosphate <=> UDP + D-Tagatose 1,6-bisphosphate (R03238, EC 2.7.1.11). Catalysed by 6-phosphofructokinase 1: G8A07_11490.
D-Tagatose 6-phosphate <=> D-Tagatose 1,6-bisphosphate. ITP + D-Tagatose 6-phosphate <=> IDP + D-Tagatose 1,6-bisphosphate (R03239, EC 2.7.1.11). Catalysed by 6-phosphofructokinase 1: G8A07_11490.
myo-Inositol 4-phosphate <=> myo-Inositol. myo-Inositol 4-phosphate + H2O <=> myo-Inositol + Orthophosphate (R01186, EC 3.1.3.25). Catalysed by myo-inositol-1(or 4)-monophosphatase: G8A07_16255.
4-Aminobutyraldehyde <=> 4-Aminobutanoate. 4-Aminobutyraldehyde + NADP+ + H2O <=> 4-Aminobutanoate + NADPH + H+ (R01986, EC 1.2.1.3). Catalysed by aldehyde dehydrogenase (NAD+): G8A07_04280.
4-Aminobutyraldehyde <=> 4-Aminobutanoate. 4-Aminobutyraldehyde + NAD+ + H2O <=> 4-Aminobutanoate + NADH + H+ (R02549, EC 1.2.1.3, 1.2.1.-). Catalysed by aldehyde dehydrogenase (NAD+): G8A07_04280; 4-guanidinobutyraldehyde dehydrogenase / NAD-dependent aldehyde dehydrogenase: G8A07_16370.
Putrescine <=> 4-Aminobutyraldehyde. Putrescine + Pyruvate <=> 4-Aminobutyraldehyde + L-Alanine (R08714, EC 2.6.1.113). Catalysed by putrescine---pyruvate transaminase: G8A07_16365.
5-Hydroxy-N-formylkynurenine <=> 5-Hydroxykynurenine. 5-Hydroxy-N-formylkynurenine + H2O <=> 5-Hydroxykynurenine + Formate (R04911, EC 3.5.1.9). Catalysed by arylformamidase: G8A07_17340; arylformamidase: kynB.
3,4-Dihydroxymandelaldehyde <=> 3,4-Dihydroxyphenylethyleneglycol. 3,4-Dihydroxyphenylethyleneglycol + NAD+ <=> 3,4-Dihydroxymandelaldehyde + NADH + H+ (R04880, EC 1.1.1.1). Catalysed by S-(hydroxymethyl)glutathione dehydrogenase / alcohol dehydrogenase: G8A07_02930; alcohol dehydrogenase, propanol-preferring: G8A07_14975.
Creatinine <=> N-Methylhydantoin. Creatinine + H2O <=> N-Methylhydantoin + Ammonia (R02922, EC 3.5.4.21). Catalysed by cytosine/creatinine deaminase: G8A07_25625.
N-Methylhydantoin <=> N-Carbamoylsarcosine. ATP + N-Methylhydantoin + 2 H2O <=> ADP + Orthophosphate + N-Carbamoylsarcosine (R03187, EC 3.5.2.14). Catalysed by N-methylhydantoinase A: G8A07_15105; N-methylhydantoinase B: G8A07_15110.
L-Glutamate 5-semialdehyde <=> L-Glutamate. L-Glutamate 5-semialdehyde + NAD+ + H2O <=> L-Glutamate + NADH + H+ (R00245, EC 1.2.1.88). Catalysed by RHH-type transcriptional regulator, proline utilization regulon repressor / proline dehydrogenase / delta 1-pyrroline-5-carboxylate dehydrogenase: G8A07_00790.
sn-Glycerol 3-phosphate <=> Glycerone phosphate. sn-Glycerol 3-phosphate + NAD+ <=> Glycerone phosphate + NADH + H+ (R00842, EC 1.1.1.94). Catalysed by glycerol-3-phosphate dehydrogenase (NAD(P)+): G8A07_06785.
sn-Glycerol 3-phosphate <=> Glycerone phosphate. sn-Glycerol 3-phosphate + NADP+ <=> Glycerone phosphate + NADPH + H+ (R00844, EC 1.1.1.94). Catalysed by glycerol-3-phosphate dehydrogenase (NAD(P)+): G8A07_06785.
sn-Glycerol 3-phosphate <=> Glycerol. ATP + Glycerol <=> ADP + sn-Glycerol 3-phosphate (R00847, EC 2.7.1.30). Catalysed by glycerol kinase: glpK (G8A07_02330).
sn-Glycerol 3-phosphate <=> Glycerone phosphate. sn-Glycerol 3-phosphate + FAD <=> Glycerone phosphate + FADH2 (R00848, EC 1.1.5.3). Catalysed by glycerol-3-phosphate dehydrogenase: glpD (G8A07_02340); glycerol-3-phosphate dehydrogenase subunit C: G8A07_17330.
sn-Glycerol 3-phosphate <=> 1-Acyl-sn-glycerol 3-phosphate. Acyl phosphate + sn-Glycerol 3-phosphate <=> 1-Acyl-sn-glycerol 3-phosphate + Orthophosphate (R12241, EC 2.3.1.275). Catalysed by acyl phosphate:glycerol-3-phosphate acyltransferase: plsY (G8A07_08475).
1-Organyl-2-lyso-sn-glycero-3-phosphocholine <=> 1-Radyl-2-acyl-sn-glycero-3-phosphocholine. 1-Radyl-2-acyl-sn-glycero-3-phosphocholine + H2O <=> 1-Organyl-2-lyso-sn-glycero-3-phosphocholine + Carboxylate (R07387, EC 3.1.1.4). Catalysed by phospholipase A1/A2: G8A07_12375.
1,2-Diacyl-sn-glycerol <=> Phosphatidate. ATP + 1,2-Diacyl-sn-glycerol <=> ADP + Phosphatidate (R02240, EC 2.7.1.107). Catalysed by diacylglycerol kinase (ATP): G8A07_19915.
N-Acetyl-D-glucosamine 6-phosphate <=> D-Glucosamine 6-phosphate. N-Acetyl-D-glucosamine 6-phosphate + H2O <=> D-Glucosamine 6-phosphate + Acetate (R02059, EC 3.5.1.25). Catalysed by N-acetylglucosamine-6-phosphate deacetylase: nagA (G8A07_00195), nagA (G8A07_03755).
N-Acetyl-D-glucosamine 6-phosphate <=> N-Acetylmuramic acid 6-phosphate. (R)-Lactate + N-Acetyl-D-glucosamine 6-phosphate <=> N-Acetylmuramic acid 6-phosphate + H2O (R08555, EC 4.2.1.126). Catalysed by N-acetylmuramic acid 6-phosphate etherase: G8A07_01960.
UDP-N-acetyl-beta-L-fucosamine <=> UDP-2,6-dideoxy-2-acetamidino-beta-L-galactose (R12584). Catalysed by putative aminotransferase: G8A07_07130.
Phytic acid <=> D-myo-Inositol 1,2,4,5,6-pentakisphosphate. Phytic acid + H2O <=> D-myo-Inositol 1,2,4,5,6-pentakisphosphate + Orthophosphate (R03371, EC 3.1.3.8). Catalysed by 3-phytase: G8A07_26750.
Globotriaosylceramide <=> Globoside. H2O + Globoside <=> N-Acetyl-D-galactosamine + Globotriaosylceramide (R05963, EC 3.2.1.52). Catalysed by hexosaminidase: G8A07_24465.
GM3 <=> GM2. GM2 + H2O <=> GM3 + N-Acetyl-D-galactosamine (R06004, EC 3.2.1.52). Catalysed by hexosaminidase: G8A07_24465.
Ethanolamine <=> Acetaldehyde. Ethanolamine <=> Acetaldehyde + Ammonia (R00749, EC 4.3.1.7). Catalysed by ethanolamine ammonia-lyase large subunit: G8A07_18040; ethanolamine ammonia-lyase small subunit: G8A07_18035.
CDP-diacylglycerol <=> Phosphatidylglycerophosphate. CDP-diacylglycerol + sn-Glycerol 3-phosphate <=> CMP + Phosphatidylglycerophosphate (R01801, EC 2.7.8.5). Catalysed by CDP-diacylglycerol---glycerol-3-phosphate 3-phosphatidyltransferase: pgsA (G8A07_17195).
Phosphatidylglycerophosphate <=> Phosphatidylglycerol. Phosphatidylglycerophosphate + H2O <=> Phosphatidylglycerol + Orthophosphate (R02029, EC 3.1.3.27). Catalysed by phosphatidylglycerophosphatase A: G8A07_27070.
Cardiolipin <=> Phosphatidylglycerol. 2 Phosphatidylglycerol <=> Cardiolipin + Glycerol (R07390, EC 2.7.8.-). Catalysed by cardiolipin synthase A/B: clsB (G8A07_06305), G8A07_10730, clsB (G8A07_20555), cls (G8A07_25645).
D-Glucose 6-phosphate <=> D-Glucose. ATP + D-Glucose <=> ADP + D-Glucose 6-phosphate (R00299, EC 2.7.1.2). Catalysed by glucokinase: glk.
D-Glucose 6-phosphate <=> D-Fructose 6-phosphate (R00771, EC 5.3.1.9). Catalysed by glucose-6-phosphate isomerase: pgi.
D-Ornithine <=> 5-Amino-2-oxopentanoic acid. D-Ornithine + 2-Oxo acid <=> 5-Amino-2-oxopentanoic acid + D-Amino acid (R02459, EC 2.6.1.21). Catalysed by D-alanine transaminase: G8A07_24810.
Lactosylceramide sulfate <=> Gangliotriaosylceramide-II3 sulfate. Gangliotriaosylceramide-II3 sulfate + H2O <=> Lactosylceramide sulfate + N-Acetyl-D-galactosamine (R12963, EC 3.2.1.52). Catalysed by hexosaminidase: G8A07_24465.
Glutathione <=> Cys-Gly. Glutathione + H2O <=> Cys-Gly + L-Glutamate (R00494, EC 3.4.19.13). Catalysed by gamma-glutamyltranspeptidase / glutathione hydrolase: ggt (G8A07_08375), G8A07_20860.
Cys-Gly <=> Glycine + L-Cysteine. Cys-Gly + H2O <=> L-Cysteine + Glycine (R00899, EC 3.4.11.1, 3.4.11.2). Catalysed by leucyl aminopeptidase: G8A07_11545, G8A07_27475; aminopeptidase N: pepN (G8A07_08290).
Glutathione <=> (5-L-Glutamyl)-L-amino acid. Glutathione + L-Amino acid <=> Cys-Gly + (5-L-Glutamyl)-L-amino acid (R01262, EC 2.3.2.2). Catalysed by gamma-glutamyltranspeptidase / glutathione hydrolase: ggt, G8A07_20860.
Glutathione <=> R-S-Glutathione. RX + Glutathione <=> Halide + R-S-Glutathione (R03522, EC 2.5.1.18). Catalysed by glutathione S-transferase: gstA (G8A07_00640), G8A07_02160, gstA (G8A07_02705), G8A07_03045, G8A07_04320, G8A07_04785, G8A07_05155, G8A07_07410, G8A07_16415, G8A07_18435, G8A07_24310, G8A07_25370, G8A07_25610, G8A07_26905, G8A07_26930.
R-S-Glutathione <=> R-S-Cysteinylglycine. R-S-Glutathione + H2O <=> R-S-Cysteinylglycine + L-Glutamate (R03916, EC 2.3.2.2). Catalysed by gamma-glutamyltranspeptidase / glutathione hydrolase: ggt, G8A07_20860.
R-S-Cysteinylglycine <=> S-Substituted L-cysteine. R-S-Cysteinylglycine + H2O <=> S-Substituted L-cysteine + Glycine (R04951, EC 3.4.11.1, 3.4.11.2). Catalysed by leucyl aminopeptidase: G8A07_11545, G8A07_27475; aminopeptidase N: pepN.
Glutathione <=> 5-Oxoproline + Cys-Gly. Glutathione <=> Cys-Gly + 5-Oxoproline (R11861, EC 4.3.2.7). Catalysed by glutathione-specific gamma-glutamylcyclotransferase: G8A07_13680.
Glutathione disulfide <=> Glutathione. Hydrogen peroxide + 2 Glutathione <=> Glutathione disulfide + 2 H2O (R00274, EC 1.11.1.9). Catalysed by glutathione peroxidase: G8A07_01760.
Glutathione disulfide <=> Glutathione. 2 Glutathione + ROOH <=> Glutathione disulfide + H2O + ROH (R12578, EC 1.11.1.27). Catalysed by glutaredoxin/glutathione-dependent peroxiredoxin: G8A07_03970.
Nitroalkane <=> Nitrite. Ethylnitronate + Oxygen + Reduced FMN <=> Acetaldehyde + Nitrite + FMN + H2O (R00025, EC 1.13.12.16). Catalysed by nitronate monooxygenase: G8A07_11660, G8A07_19745, G8A07_25345.
